Cardiolipin Biosynthesis CL(20:2(11Z,14Z)/14:0/18:0/22:5(7Z,10Z,13Z,16Z,19Z)) (PW230620)

Organism: Homo sapiens
Category: Metabolic

Reactions among these elements
1. Dihydroxyacetone phosphate + NADH => Glycerol 3-phosphate + NAD; enzyme: Glycerol-3-phosphate dehydrogenase [NAD(+)], cytoplasmic (GPD1)
2. Eicosadienoyl-CoA + Glycerol 3-phosphate => Coenzyme A + LysoPA(20:2(11Z,14Z)/0:0); enzyme: Glycerol-3-phosphate acyltransferase (GPAM)

Proteins
Glycerol-3-phosphate dehydrogenase [NAD(+)], cytoplasmic (GPD1, P21695); 1-Acyl-sn-glycerol-3-phosphate acyltransferase epsilon (AGPAT5, Q9NUQ2); Phosphatidate cytidylyltransferase 2 (CDS2, O95674); CDP-diacylglycerol--glycerol-3-phosphate 3-phosphatidyltransferase, mitochondrial (PGS1, Q32NB8); Phosphatidylglycerophosphatase and protein-tyrosine phosphatase 1 (PTPMT1, Q8WUK0); Cardiolipin synthase (CRLS1, Q9UJA2); Glycerol-3-phosphate acyltransferase

Genes in the diagram
GPAM

Metabolites
CDP-DG(18:0/22:5(7Z,10Z,13Z,16Z,19Z)); Coenzyme A; Cytidine monophosphate; Cytidine triphosphate; Dihydroxyacetone phosphate; Eicosadienoyl-CoA; Glycerol 3-phosphate; Hydrogen Ion; LysoPA(20:2(11Z,14Z)/0:0); NAD; NADH; PA(20:2(11Z,14Z)/14:0); PG(16:0/16:0); Phosphate; Pyrophosphate; Tetradecanoyl-CoA ; Water

Summary
Cardiolipin (CL) is an important component of the inner mitochondrial membrane where it constitutes about 20% of the total lipid composition. It is essential for the optimal function of numerous enzymes that are involved in mitochondrial energy metabolism (Wikipedia). Cardiolipin biosynthesis occurs mainly in the mitochondria, but there also exists an alternative synthesis route for CDP-diacylglycerol that takes place in the endoplasmic reticulum. This second route may supplement this pathway. All membrane-localized enzymes are coloured dark green in the image. First, dihydroxyacetone phosphate (or glycerone phosphate) from glycolysis is used by the cytosolic enzyme glycerol-3-phosphate dehydrogenase [NAD(+)] to synthesize sn-glycerol 3-phosphate. Second, the mitochondrial outer membrane enzyme glycerol-3-phosphate acyltransferase esterifies an acyl-group to the sn-1 position of sn-glycerol 3-phosphate to form 1-acyl-sn-glycerol 3-phosphate (lysophosphatidic acid or LPA). Third, the enzyme 1-acyl-sn-glycerol-3-phosphate acyltransferase converts LPA into phosphatidic acid (PA or 1,2-diacyl-sn-glycerol 3-phosphate) by esterifying an acyl-group to the sn-2 position of the glycerol backbone. PA is then transferred to the inner mitochondrial membrane to continue cardiolipin synthesis. Fourth, magnesium-dependent phosphatidate cytidylyltransferase catalyzes the conversion of PA into CDP-diacylglycerol. Fifth, CDP-diacylglycerol--glycerol-3-phosphate 3-phosphatidyltransferase synthesizes phosphatidylglycerophosphate (PGP). Sixth, phosphatidylglycerophosphatase and protein-tyrosine phosphatase dephosphorylates PGP to form phosphatidylglycerol (PG). Last, cardiolipin synthase catalyzes the synthesis of cardiolipin by transferring a phosphatidyl group from a second CDP-diacylglycerol to PG. It requires a divalent metal cation cofactor.

References
PMID 16678169, PMID 21173190, PMID 22409430, PMID 16460752